GCF_964251955.1 (pascalaldo/bigg_models_data): Phosphonate and phosphate metabolism
Organism: an organism or community that the file does not name
3 reactions and 4 genes.
The model file names no subsystems; reactions are grouped by the subsystem or pathway that their identifiers have in BiGG, VMH, KEGG or MetaCyc, so a group may be only a fragment of its pathway.

reaction | equation | compartment | EC | gene rule | PMID
PHHL2 | Phosphonoacetaldehyde + H2O + H+ + NAD+ → NADH + Phosphonoacetate | cytosol | - | CLOINNGCF_964251955_13615 | -
PHHL | H2O + Phosphonoacetate ⇌ Acetate + 3 H+ + Phosphate | cytosol | - | - | -
PHNO | H2O + NAD+ + Phosphonate ⇌ 3 H+ + NADH + Phosphate | cytosol | - | CLOINNGCF_964251955_06975 or CLOINNGCF_964251955_06980 or CLOINNGCF_964251955_06990 | -